Pathway: Cationic antimicrobial peptide (CAMP) resistance - Marinobacter sp. LQ44
KEGG pathway mlq01503
Organism: Marinobacter sp. LQ44 (Prokaryotes > Bacteria > other Gammaproteobacteria > Marinobacter)
Genes are placed on KEGG's reference pathway by orthology. The organism may not use every step.
Class: Human Diseases > Drug resistance: antimicrobial

Cationic antimicrobial peptides (CAMPs) play an important role in host defense against microbial infection and are key components of the innate immune response. These are found among all classes of life ranging from prokaryotes to humans. In addition to the natural peptides, thousands of synthetic variants have been produced. CAMPs weaken the integrity of the bacterial inner and outer membranes and subsequently kill bacterial cells. On the other hand, bacteria have developed a number of mechanisms against CAMPs. These resistance mechanisms include decreased affinity to CAMPs by substitution of anionic cell surface constituents with cationic molecules; biosynthesis and crosslinking of cell envelope components; external trapping mechanisms that bind or neutralize the CAMPs by direct secretion of proteins, or the release of CAMPs binding molecules from the host cell surface; membrane efflux pumps; and production of peptidases.

Interactions and regulation (reference wiring, genes placed by orthology):
Key: -> activation, -| inhibition, => induced expression, =| repressed expression, --- binding, -+- dissociation, ..> indirect effect, -/- lost interaction, ... state change.
ASQ50_05595 [cpxR] => ASQ50_05150 [amiABC]; ASQ50_10245 [ldtA_B_C_E]; ASQ50_16605 [degP]; ASQ50_12605 [dsbA]; ASQ50_02150 [PPIA]
ASQ50_08275 [acrA] group (ASQ50_08275 [acrA], ASQ50_10050 [acrA], ASQ50_10875 [acrA], ASQ50_13040 [acrA]) --- ASQ50_08270 [acrB] group (ASQ50_08270 [acrB], ASQ50_10045 [acrB], ASQ50_10880 [acrB], ASQ50_13035 [acrB])
the complex of ASQ50_08275 [acrA] group + ASQ50_08270 [acrB] group --- ASQ50_15070 [tolC]
ASQ50_03925 [lpxA] -> KDO2-lipid A

Genes:
ASQ50_05595: DNA-binding response regulator [K07662]
ASQ50_05150: N-acetylmuramoyl-L-alanine amidase [K01448; EC 3.5.1.28]
ASQ50_10245: hypothetical protein [K19236]
ASQ50_16605: serine peptidase [K04771; EC 3.4.21.107]
ASQ50_12605: disulfide bond formation protein DsbA [K03673; EC 1.8.4.15]
ASQ50_02150: cyclophilin [K03767; EC 5.2.1.8]
ASQ50_08275: efflux transporter periplasmic adaptor subunit [K03585]
ASQ50_10050: efflux transporter periplasmic adaptor subunit [K03585]
ASQ50_10875: efflux transporter periplasmic adaptor subunit [K03585]
ASQ50_13040: efflux transporter periplasmic adaptor subunit [K03585]
ASQ50_08270: RND transporter [K18138]
ASQ50_10045: acriflavin resistance protein [K18138]
ASQ50_10880: multidrug transporter AcrB [K18138]
ASQ50_13035: acriflavine resistance protein B [K18138]
ASQ50_15070: hypothetical protein [K12340]
ASQ50_03925: acyl-[acyl-carrier-protein]--UDP-N-acetylglucosamine O-acyltransferase [K00677; EC 2.3.1.129]
